AGORA2 Streptococcus agalactiae FSL S3 222: Flavonoid, isoflavonoid, and polyphenol metabolism
Organism: Streptococcus agalactiae FSL S3 222
16 reactions and 12 genes.

reaction | equation | compartment | EC | gene rule | PMID
AMZMT: S-Adenosyl-L-methionine:zymosterol C-methyltransferase | S-Adenosyl-L-methionine + zymosterol ⇌ S-Adenosyl-L-homocysteine + Fecosterol + H+ | cytosol | - | SAG0020_RS0104975 or QOR44_RS06450 [WP_000158595.1] | -
CARTNLMT: S-Adenosyl-L-methionine: Cycloartenol Methyltransferase | S-Adenosyl-L-methionine + Cycloartenol ⇌ 24-Methylenecycloartanol + S-Adenosyl-L-homocysteine + H+ | cytosol | - | QOR44_RS06450 [WP_000158595.1] or SAG0020_RS0104975 | -
SMTHFMT: S-Adenosyl-L-methionine:5,7,4-trihydroxyflavone 4-O-methyltransferase | S-Adenosyl-L-methionine + Apigenin ⇌ Acacetin + S-Adenosyl-L-homocysteine + H+ | cytosol | - | QOR44_RS08515 [WP_000244922.1] or SAG0020_RS0107120 | -
HCCOAHCLT: hydroxycinnamoyl-CoA:anthocyanidin 3,5-diglucoside 5-O-glucoside-6-O-hydroxycinnamoyltransferase | Caffeoyl-CoA + Pelargonidin 3,5-di-beta-D-glucoside ⇌ CoA + H+ + Pelargonidin 3-glucoside 5-caffeoylglucoside | cytosol | - | SAG0020_RS0103635 | -
HCCOAHCMLT: hydroxycinnamoyl-CoA:anthocyanidin 3,5-diglucoside 5-O-glucoside-6-O-hydroxycinnamoyltransferase | Caffeoyl-CoA + Delphinidin 3,5-diglucoside ⇌ CoA + Delphinidin 3-glucoside 5-caffoyl-glucoside + H+ | cytosol | - | SAG0020_RS0103635 | -
HCCOAHCT: hydroxycinnamoyl-CoA:anthocyanidin 3,5-diglucoside 5-O-glucoside-6-O-hydroxycinnamoyltransferase | 4-coumaroyl-CoA(4-) + Pelargonidin 3,5-di-beta-D-glucoside ⇌ Pelargonidin 3-O-beta-D-glucoside 5-O-(6-coumaroyl-beta-D-glucoside) + CoA | cytosol | - | SAG0020_RS0103635 | -
HCLCOAHCT: hydroxycinnamoyl-CoA:anthocyanidin 3,5-diglucoside 5-O-glucoside-6-O-hydroxycinnamoyltransferase | 4-coumaroyl-CoA(4-) + Delphinidin 3,5-diglucoside ⇌ Delphinidin 3-O-beta-D-glucoside 5-O-(6-coumaroyl-beta-D-glucoside) + CoA | cytosol | - | SAG0020_RS0103635 | -
HCMLCOAHCLT: hydroxycinnamoyl-CoA:anthocyanidin 3,5-diglucoside 5-O-glucoside-6-O-hydroxycinnamoyltransferase | Caffeoyl-CoA + Cyanin ⇌ Cyanidin 3-glucoside 5-caffeoylglucoside + CoA + H+ | cytosol | - | SAG0020_RS0103635 | -
HCMLCOAHCT: hydroxycinnamoyl-CoA:anthocyanidin 3,5-diglucoside 5-O-glucoside-6-O-hydroxycinnamoyltransferase | 4-coumaroyl-CoA(4-) + Cyanin ⇌ Cyanidin 3-O-beta-D-glucoside 5-O-(6-coumaroyl-beta-D-glucoside) + CoA | cytosol | - | SAG0020_RS0103635 | -
MNDLTOR: (R)-mandelate:NAD+ 2-oxidoreductase | NAD+ + (R)-Mandelate ⇌ Benzoylformate + H+ + NADH | cytosol | - | SAG0020_RS0110130 or WP_000542446.1 | -
RCTRNLOR: (R)-(+)-Citronellal:NAD+ Oxidoreductase | H2O + NAD+ + (R)-(+)-Citronellal ⇌ Citronellate + 2 H+ + NADH | cytosol | - | SAG0020_RS0110130 or WP_000542446.1 | -
SCTRNLOR: (S)-(-)-Citronellal:NAD+ Oxidoreductase | H2O + NAD+ + (S)-3,7-Dimethyloct-6-enal ⇌ Citronellate + 2 H+ + NADH | cytosol | - | WP_000542446.1 or SAG0020_RS0110130 | -
TMCOR: thiomorpholine-3-carboxylate:NADP+ 5,6-oxidoreductase | NADP+ + Thiomorpholine 3-carboxylate ⇌ 3,4-Dehydrothiomorpholine-3-carboxylate + H+ + NADPH | cytosol | - | QOR44_RS05405 [WP_000766628.1] or WP_000673638.1 | -
TMRPNCOR: thiomorpholine-3-carboxylate:NAD+ 5,6-oxidoreductase | NAD+ + Thiomorpholine 3-carboxylate ⇌ 3,4-Dehydrothiomorpholine-3-carboxylate + H+ + NADH | cytosol | - | QOR44_RS05405 [WP_000766628.1] or WP_000673638.1 | -
VXNTHNNI: violaxanthin-neoxanthin isomerase (epoxide-opening) | Violaxanthin ⇌ Neoxanthin | cytosol | - | WP_000049272.1 or WP_000675284.1 or SAG0020_RS0106470 | -
VXTHNNXI: violaxanthin-neoxanthin isomerase (epoxide-opening) | 9-cis-Neoxanthin ⇌ 9-cis-Violaxanthin | cytosol | - | SAG0020_RS0106470 or WP_000675284.1 or WP_000049272.1 | -